One subsystem of Methylomicrobium (SergioBordel/ModelsMethanotrophs), a genome-scale metabolic model of Methylotuvimicrobium alcaliphilum: 13 reactions and 2 genes.
The model file names no subsystems; reactions are grouped by the subsystem or pathway that their identifiers have in BiGG, VMH, KEGG or MetaCyc, so a group may be only a fragment of its pathway.

1. L-Isoleucine:2-oxoglutarate aminotransferase, EC 2.6.1.42
   2-Oxoglutarate + L-Isoleucine <=> L-Glutamate + 3MOP  (cytosol_0)

2. L-Valine:2-oxoglutarate aminotransferase, EC 2.6.1.42, 2.6.1.6
   2-Oxoglutarate + L-Valine <=> L-Glutamate + 3-Methyl-2-oxobutanoate  (cytosol_0)
   Genes: 6666666.308629.peg.2815 or 6666666.308629.peg.2815 or 6666666.308629.peg.2815

3. L-Leucine:2-oxoglutarate aminotransferase, EC 2.6.1.42, 2.6.1.6, 2.6.1.67
   2-Oxoglutarate + L-Leucine <=> L-Glutamate + 4MOP  (cytosol_0)

4. rxn07432, EC 1.2.4.4
   TPP + H+ + 4MOP => CO2 + 3-Methyl-1-hydroxybutyl-TPP  (cytosol_0)

5. rxn07433, EC 1.2.4.4
   Lipoamide + 3-Methyl-1-hydroxybutyl-TPP <=> TPP + S-(3-Methylbutanoyl)-dihydrolipoamide-E  (cytosol_0)

6. rxn07434, EC 1.2.4.4
   TPP + H+ + 3MOP => CO2 + 2-Methyl-1-hydroxybutyl-TPP  (cytosol_0)

7. rxn07435, EC 1.2.4.4
   Lipoamide + 2-Methyl-1-hydroxybutyl-TPP <=> TPP + S-(2-Methylbutanoyl)-dihydrolipoamide-E  (cytosol_0)

8. S 2 methylbutanoyl CoA enzyme N6 dihydrolipoyllysine S 2 methylbutanoyltransferase, EC 2.3.1.168
   Dihydrolipoamide + 2-Methylbutyryl-CoA <=> CoA + S-(2-Methylbutanoyl)-dihydrolipoamide-E  (cytosol_0)

9. 3 methylbutanoyl CoA enzyme N6 dihydrolipoyllysine S 3 methylbutanoyltransferase, EC 2.3.1.168
   Dihydrolipoamide + Isovaleryl-CoA <=> CoA + S-(3-Methylbutanoyl)-dihydrolipoamide-E  (cytosol_0)

10. (2S,3S)-3-Hydroxy-2-methylbutanoyl-CoA hydro-liase, EC 4.2.1.17
   2-methyl-3-hydroxy-butyryl-CoA <=> H2O + Tiglyl-CoA  (cytosol_0)

11. 3-Methylbutanoyl-CoA:(acceptor) 2,3-oxidoreductase, EC 1.3.8.4, 1.3.99.10, 1.3.99.3
   FADH2 + Dimethylacryloyl-CoA => FAD + H+ + Isovaleryl-CoA  (cytosol_0)

12. 3-Methylcrotonoyl-CoA:carbon-dioxide ligase (ADP-forming), EC 6.4.1.4
   ATP + H2CO3 + Dimethylacryloyl-CoA => ADP + Phosphate + H+ + 3-Methylglutaconyl-CoA  (cytosol_0)

13. acetyl CoA propanoyl CoA 2 C acetyltransferase, EC 2.3.1.16, 2.3.1.9
   Acetyl-CoA + Propionyl-CoA <=> CoA + 2-Methylacetoacetyl-CoA  (cytosol_0)
   Genes: 6666666.308629.peg.483 or 6666666.308629.peg.483

Subsystem: Valine, leucine and isoleucine degradation